Lipids in Paludibacter propionicigenes WB4
Subsystem of EMBL GEMs Paludibacter propionicigenes WB4, a genome-scale metabolic model of Paludibacter propionicigenes WB4. It holds 3 reactions and 3 genes.
The model file names no subsystems; reactions are grouped by the subsystem or pathway that their identifiers have in BiGG, VMH, KEGG or MetaCyc, so a group may be only a fragment of its pathway.

- Acetyl-CoA + Decanoyl CoA <-> 3-Oxododecanoyl-CoA + CoA in the cytosol. Acetyl CoA C acyltransferase  decanoyl CoA (EC 2.3.1.16), no gene assigned.
- NAD+ + Decanoyl CoA <-> Trans-Dec-2-enoyl-CoA + H+ + NADH in the cytosol. Acyl CoA dehydrogenase  decanoyl CoA (EC 1.1.1, 1.3.99.3), encoded by WP_013445216.1.
- Acetyl-CoA + 17 H+ + 6 Malonyl-CoA + 12 NADPH -> 6 CO2 + 7 CoA + 5 H2O + 12 NADP+ + Tetradecanoate (n-C14:0) in the cytosol. B-ketoacyl synthetase (n-C14:0) (EC 2.3.1.41), encoded by WP_013443819.1 and WP_013445660.1.